# Folate transport and metabolism - Listeria monocytogenes Finland 1998
KEGG pathway lms04981
Organism: Listeria monocytogenes Finland 1998 (Prokaryotes > Bacteria > Bacilli > Listeria)
Derived from the reference map by orthology, which does not show that the pathway is active here.
Class: Organismal Systems > Digestive system

Genes:
  LMLG_1919: 5-formyltetrahydrofolate cyclo-ligase [K01934; EC 6.3.3.2]
  LMLG_2244: dihydrofolate reductase [K00287; EC 1.5.1.3]
  LMLG_1893: serine hydroxymethyltransferase [K00600; EC 2.1.2.1]
  LMLG_2245: thymidylate synthase [K00560; EC 2.1.1.45]
